One subsystem of Lactobacillus rhamnosus strain Lrh16 (Tjmoutinho/Lactobacillus), a genome-scale metabolic model of Lacticaseibacillus rhamnosus: 17 reactions and 29 genes.
The model file names no subsystems; reactions are grouped by the subsystem or pathway that their identifiers have in BiGG, VMH, KEGG or MetaCyc, so a group may be only a fragment of its pathway.

1. D-Galactonate hydro-lyase, EC 4.2.1.6
   D-Galactonate → H2O + 2-Dehydro-3-deoxy-D-galactonate  (cytosol)
   Genes: 47715_._166_._peg_._475 or 47715_._166_._peg_._475

2. UDPglucose 4-epimerase, EC 5.1.3.2
   UDP-glucose ⇌ UDP-galactose  (cytosol)
   Genes: 47715_._166_._peg_._1160 or 47715_._166_._peg_._2077

3. UDP-D-galactopyranose furanomutase, EC 5.4.99.9
   UDP-galactose ⇌ UDP-D-galacto-1,4-furanose  (cytosol)
   Genes: 47715_._166_._peg_._1066

4. UTP:alpha-D-galactose-1-phosphate uridylyltransferase, EC 2.7.7.10
   UTP + D-Galactose 1-phosphate ⇌ PPi + UDP-galactose  (cytosol)
   Genes: 47715_._166_._peg_._2078

5. a-galactosidase (stachyose), EC 3.2.1.22
   H2O + Stachyose → Galactose + Melitose  (cytosol)
   Genes: 47715_._166_._peg_._1038 or 47715_._166_._peg_._2716

6. melibiose galactohydrolase, EC 3.2.1.22
   H2O + Melibiose ⇌ D-Glucose + Galactose  (cytosol)
   Genes: 47715_._166_._peg_._1038 or 47715_._166_._peg_._2716

7. ATP:D-galactose 1-phosphotransferase, EC 2.7.1.6
   ATP + Galactose ⇌ ADP + H+ + D-Galactose 1-phosphate  (cytosol)
   Genes: 47715_._166_._peg_._2076

8. Raffinose galactohydrolase, EC 3.2.1.22
   H2O + Melitose → Sucrose + Galactose  (cytosol)
   Genes: 47715_._166_._peg_._1038 or 47715_._166_._peg_._2716

9. sucrose glucohydrolase, EC 3.2.1.10, 3.2.1.20, 3.2.1.48
   H2O + Sucrose → D-Glucose + D-Fructose  (cytosol)
   Genes: 47715_._166_._peg_._462 or (47715_._166_._peg_._444 or 47715_._166_._peg_._463 or 47715_._166_._peg_._591) or (47715_._166_._peg_._1923 or 47715_._166_._peg_._312 or 47715_._166_._peg_._487)

10. Lactose 6-phosphate 6-phosphogalactohydrolase, EC 3.2.1.85
   H2O + Lactose-6-phosphate → beta-D-Glucose + 6-Phospho-D-galactose  (cytosol)
   Genes: 47715_._166_._peg_._2073 or 47715_._166_._peg_._2074

11. D-Galactose 6-phosphate ketol-isomerase, EC 5.3.1.26
   6-Phospho-D-galactose ⇌ D-Tagatose 6-phosphate  (cytosol)
   Genes: 47715_._166_._peg_._2090 or 47715_._166_._peg_._2089

12. UTP:D-Tagatose 6-phosphate 1-phosphotransferase, EC 2.7.1.11
   UTP + D-Tagatose 6-phosphate ⇌ UDP + H+ + D-Tagatose 1,6-biphosphate  (cytosol)
   Genes: 47715_._166_._peg_._1104

13. CTP:D-Tagatose 6-phosphate 1-phosphotransferase, EC 2.7.1.11
   CTP + D-Tagatose 6-phosphate ⇌ H+ + CDP + D-Tagatose 1,6-biphosphate  (cytosol)
   Genes: 47715_._166_._peg_._1104

14. ATP:D-tagatose-6-phosphate 1-phosphotransferase, EC 2.7.1.11, 2.7.1.144, 2.7.1.56
   ATP + D-Tagatose 6-phosphate ⇌ ADP + H+ + D-Tagatose 1,6-biphosphate  (cytosol)
   Genes: ((47715_._166_._peg_._1611 or 47715_._166_._peg_._2087 or 47715_._166_._peg_._492) and 47715_._166_._peg_._1029) or 47715_._166_._peg_._411 or 47715_._166_._peg_._1104 or 47715_._166_._peg_._2076

15. ITP:D-Tagatose 6-phosphate 1-phosphotransferase, EC 2.7.1.11
   ITP + D-Tagatose 6-phosphate ⇌ H+ + IDP + D-Tagatose 1,6-biphosphate  (cytosol)
   Genes: 47715_._166_._peg_._1104

16. D-tagatose 1,6-bisphosphate D-glyceraldehyde-3-phosphate-lyase (glycerone-phosphate-forming), EC 4.1.2.40
   D-Tagatose 1,6-biphosphate ⇌ Glycerone-phosphate + Glyceraldehyde3-phosphate  (cytosol)
   Genes: 47715_._166_._peg_._1478 or 47715_._166_._peg_._2088 or 47715_._166_._peg_._2956 or 47715_._166_._peg_._2961

17. rxn03838, EC 3.2.1.22
   H2O + Manninotriose → Galactose + Melibiose  (cytosol)
   Genes: 47715_._166_._peg_._1038 or 47715_._166_._peg_._2716

Genes: 47715_._166_._peg_._1104, 47715_._166_._peg_._1611, 47715_._166_._peg_._2087, 47715_._166_._peg_._492, 47715_._166_._peg_._1029, 47715_._166_._peg_._411, 47715_._166_._peg_._2076, 47715_._166_._peg_._475, 47715_._166_._peg_._1160, 47715_._166_._peg_._2077, 47715_._166_._peg_._1478, 47715_._166_._peg_._2088, 47715_._166_._peg_._2956, 47715_._166_._peg_._2961, 47715_._166_._peg_._462, 47715_._166_._peg_._444, 47715_._166_._peg_._463, 47715_._166_._peg_._591, 47715_._166_._peg_._1923, 47715_._166_._peg_._312, 47715_._166_._peg_._487, 47715_._166_._peg_._1066, 47715_._166_._peg_._2090, 47715_._166_._peg_._2089, 47715_._166_._peg_._1038, 47715_._166_._peg_._2716, 47715_._166_._peg_._2078, 47715_._166_._peg_._2073, 47715_._166_._peg_._2074

Subsystem: Galactose metabolism